Phenylobacterium-zucineum (paromita98/RECONSTRUCTION-OF-GENOME-SCALE-METABOLIC-MODEL): biphenyl degradation
Organism: Phenylobacterium zucineum
4 reactions and 1 gene.

1. biphenyl,NADH:oxygen oxidoreductase (2,3-hydroxylating) (rxn03573_c0), EC 1.14.12.18
   H+ + O2 + NADH + 4-Chlorobiphenyl -> NAD + cis-2,3-Dihydro-2,3-dihydroxy-4'-chlorobiphenyl  (cytosol)
   Genes: NC_011144_1_211762_212964

2. rxn03574 (rxn03574_c0), EC 1.14.12.18
   H+ + O2 + NADPH + 4-Chlorobiphenyl -> NADP + cis-2,3-Dihydro-2,3-dihydroxy-4'-chlorobiphenyl  (cytosol)
   Genes: NC_011144_1_211762_212964

3. biphenyl,NADH2:oxygen oxidoreductase (2,3-hydroxylating) (rxn03575_c0), EC 1.14.12.18
   H+ + O2 + NADH + Biphenyl -> NAD + cis-2,3-Dihydro-2,3-dihydroxybiphenyl  (cytosol)
   Genes: NC_011144_1_211762_212964

4. biphenyl,NADH:oxygen oxidoreductase (2,3-hydroxylating) (rxn03576_c0), EC 1.14.12.18
   H+ + O2 + NADPH + Biphenyl -> NADP + cis-2,3-Dihydro-2,3-dihydroxybiphenyl  (cytosol)
   Genes: NC_011144_1_211762_212964